Citrate cycle (TCA cycle) in Helicobacter pylori Puno120
Subsystem of Path2Models BMID000000142716, a genome-scale metabolic model of Helicobacter pylori Puno120. It holds 18 reactions and 15 genes.
The model assigns no subsystems; reactions are grouped by the KEGG pathway of their KEGG reaction, so a group may be only a fragment of its pathway. Arrows are two-way because the pipeline did not curate directions.

1. oxalosuccinate carboxy-lyase (2-oxoglutarate-forming) (MNXR5404_i), EC 1.1.1.41, 1.1.1.42, 4.1.1.-
   H(+) + oxalatosuccinate(3-) <-> CO(2) + 2-oxoglutarate  (intracellular)
   Genes: HPPN120_00130
   KEGG R00268

2. 2-oxoglutarate:ferredoxin oxidoreductase (decarboxylating) (MNXR3972_i), EC 1.2.7.3
   2 H(+) + CO(2) + 2 reduced ferredoxin + succinyl-CoA(5-) <-> CoA + 2 oxidized ferredoxin + 2-oxoglutarate  (intracellular)
   Genes: HPPN120_02900 or HPPN120_02905 or HPPN120_02910 or HPPN120_02915
   KEGG R01197

3. Isocitrate:NAD+ oxidoreductase (decarboxylating) (MNXR31728_i), EC 1.1.1.286, 1.1.1.41
   NAD(+) + isocitrate(3-) <-> NADH(2-) + CO(2) + 2-oxoglutarate  (intracellular)
   Genes: HPPN120_00130
   KEGG R00709

4. R00621 (MNXR59171_i), EC 1.2.4.2
   2 H(+) + 2-oxoglutarate + Thiamine diphosphate <-> CO(2) + 3-Carboxy-1-hydroxypropyl-ThPP  (intracellular)
   Genes: HPPN120_02900 or HPPN120_02905 or HPPN120_02910 or HPPN120_02915
   KEGG R00621

5. R03316 (MNXR59473_i), EC 1.2.4.2
   [Dihydrolipoyllysine-residue succinyltransferase] S-succinyldihydrolipoyllysine + Thiamine diphosphate <-> 3-Carboxy-1-hydroxypropyl-ThPP + Enzyme N6-(lipoyl)lysine  (intracellular)
   Genes: HPPN120_02900 or HPPN120_02905 or HPPN120_02910 or HPPN120_02915
   KEGG R03316

6. enzyme N6-(dihydrolipoyl)lysine:NAD+ oxidoreductase (MNXR60456_i), EC 1.8.1.4
   H(+) + NADH(2-) + Enzyme N6-(lipoyl)lysine <-> dihydrolipoylprotein + NAD(+)  (intracellular)
   Genes: HPPN120_02900 or HPPN120_02905 or HPPN120_02910 or HPPN120_02915 or HPPN120_05380 or HPPN120_05385 or HPPN120_05390 or HPPN120_05395
   KEGG R07618

7. succinyl-CoA:enzyme N6-(dihydrolipoyl)lysine S-succinyltransferase (MNXR15076_i), EC 2.3.1.61
   dihydrolipoylprotein + succinyl-CoA(5-) <-> CoA + [Dihydrolipoyllysine-residue succinyltransferase] S-succinyldihydrolipoyllysine  (intracellular)
   Genes: HPPN120_02900 or HPPN120_02905 or HPPN120_02910 or HPPN120_02915
   KEGG R02570

8. acetyl-CoA:enzyme N6-(dihydrolipoyl)lysine S-acetyltransferase (MNXR15075_i), EC 2.3.1.12
   dihydrolipoylprotein + acetyl-CoA(4-) <-> CoA + [Dihydrolipoyllysine-residue acetyltransferase] S-acetyldihydrolipoyllysine  (intracellular)
   Genes: HPPN120_05380 or HPPN120_05385 or HPPN120_05390 or HPPN120_05395
   KEGG R02569

9. R03270 (MNXR59470_i), EC 1.2.4.1
   H(+) + [Dihydrolipoyllysine-residue acetyltransferase] S-acetyldihydrolipoyllysine + Thiamine diphosphate <-> 2-Hydroxyethyl-ThPP + Enzyme N6-(lipoyl)lysine  (intracellular)
   Genes: HPPN120_05380 or HPPN120_05385 or HPPN120_05390 or HPPN120_05395
   KEGG R03270

10. pyruvate:thiamin diphosphate acetaldehydetransferase (decarboxylating) (MNXR59103_i), EC 1.2.4.1, 2.2.1.6, 4.1.1.1
   H(+) + H(+) + pyruvate + Thiamine diphosphate <-> CO(2) + 2-Hydroxyethyl-ThPP  (intracellular)
   Genes: HPPN120_05380 or HPPN120_05385 or HPPN120_05390 or HPPN120_05395
   KEGG R00014

11. pyruvate:ferredoxin 2-oxidoreductase (CoA-acetylating) (MNXR56605_i), EC 1.2.7.-, 1.2.7.1
   H(+) + CO(2) + reduced ferredoxin + acetyl-CoA(4-) <-> CoA + oxidized ferredoxin + pyruvate  (intracellular)
   Genes: HPPN120_05380 or HPPN120_05385 or HPPN120_05390 or HPPN120_05395
   KEGG R01196

12. Isocitrate:NADP+ oxidoreductase (MNXR35657_i), EC 1.1.1.42
   H(+) + oxalatosuccinate(3-) + NADPH <-> NADP(+) + isocitrate(3-)  (intracellular)
   Genes: HPPN120_00130
   KEGG R01899

13. isocitrate hydro-lyase (cis-aconitate-forming) (MNXR30609_i), EC 4.2.1.3
   H2O + cis-aconitate(3-) <-> isocitrate(3-)  (intracellular)
   Genes: HPPN120_03855
   KEGG R01900

14. citrate hydro-lyase (cis-aconitate-forming) (MNXR443_i), EC 4.2.1.3, 4.2.1.4
   H2O + cis-aconitate(3-) <-> citrate  (intracellular)
   Genes: HPPN120_03855
   KEGG R01325

15. acetyl-CoA:oxaloacetate C-acetyltransferase (thioester-hydrolysing) (MNXR1298_i), EC 2.3.3.1, 2.3.3.3, 4.1.3.7
   H2O + acetyl-CoA(4-) + oxaloacetate <-> H(+) + CoA + citrate  (intracellular)
   Genes: HPPN120_00125
   KEGG R00351

16. acetyl-CoA:oxaloacetate C-acetyltransferase [(pro-S)-carboxymethyl-forming, ADP-phosphorylating] (MNXR389_i), EC 2.3.3.8, 4.1.3.6
   CoA + citrate + ATP <-> acetyl-CoA(4-) + oxaloacetate + ADP + phosphate  (intracellular)
   Genes: HPPN120_00125
   KEGG R00352

17. Succinate:ubiquinone oxidoreductase (MNXR35686_i), EC 1.3.5.1
   succinate(2-) + Ubiquinone <-> Ubiquinol + fumarate(2-)  (intracellular)
   Genes: HPPN120_00970 or HPPN120_00975 or HPPN120_00980
   KEGG R02164

18. (S)-malate hydro-lyase (fumarate-forming) (MNXR2338_i), EC 4.2.1.2
   H2O + fumarate(2-) <-> (S)-malate  (intracellular)
   Genes: HPPN120_06515
   KEGG R01082

Genes: HPPN120_05380, HPPN120_05385, HPPN120_05390, HPPN120_05395, HPPN120_02900, HPPN120_02905, HPPN120_02910, HPPN120_02915, HPPN120_00130, HPPN120_06515, HPPN120_03855, HPPN120_00125, HPPN120_00970, HPPN120_00975, HPPN120_00980